A KEGG organism pathway
Organism: Mycobacterium tuberculosis variant bovis AF2122/97 (Prokaryotes > Bacteria > Actinomycetota > Mycobacterium)
Projected from a reference pathway through KEGG orthologs, so not all of it need apply to this organism.

## Reaction sequence 1
1) Acetyl-CoA <=> Acetyl phosphate. Acetyl-CoA + Orthophosphate <=> CoA + Acetyl phosphate (R00230, EC 2.3.1.8). Catalysed by phosphate acetyltransferase: pta (BQ2027_MB0416).
2) Acetyl phosphate <=> Acetate. ATP + Acetate <=> ADP + Acetyl phosphate (R00315, EC 2.7.2.1). Catalysed by acetate kinase: ackA (BQ2027_MB0417).

## Further reactions
* L-Cysteate => Taurine. L-Cysteate <=> Taurine + CO2 (R01682, EC 4.1.1.15). Catalysed by glutamate decarboxylase: gadB (BQ2027_MB3462C).
* L-Glutamate => 2-Oxoglutarate. L-Glutamate + NAD+ + H2O <=> 2-Oxoglutarate + Ammonia + NADH + H+ (R00243, EC 1.4.1.2). Catalysed by glutamate dehydrogenase: gdh (BQ2027_MB2503C).
* Taurine => 5-L-Glutamyl-taurine. (5-L-Glutamyl)-peptide + Taurine <=> Peptide + 5-L-Glutamyl-taurine (R01687, EC 2.3.2.2). Catalysed by gamma-glutamyltranspeptidase / glutathione hydrolase: ggtA (BQ2027_MB0796C), ggtB (BQ2027_MB2415).
* L-Alanine <=> Pyruvate. L-Alanine + NAD+ + H2O <=> Pyruvate + Ammonia + NADH + H+ (R00396, EC 1.4.1.1). Catalysed by alanine dehydrogenase: aldb (BQ2027_MB2803).
* 3-Sulfino-L-alanine => Hypotaurine. 3-Sulfino-L-alanine <=> Hypotaurine + CO2 (R02466, EC 4.1.1.15). Catalysed by glutamate decarboxylase: gadB.

This pathway is Taurine and hypotaurine metabolism - Mycobacterium tuberculosis variant bovis AF2122/97.
KEGG pathway mbo00430
Class: Metabolism > Metabolism of other amino acids

## Modules complete in this genome
* Phosphate acetyltransferase-acetate kinase pathway, acetyl-CoA => acetate (M00579)
